Pathway: Ribosome - Amycolatopsis sp. TNS106
KEGG pathway amys03010
Organism: Amycolatopsis sp. TNS106 (Prokaryotes > Bacteria > Actinomycetota > Amycolatopsis)
The steps and any description are KEGG's general ones. This genome's genes are matched to them by orthology.
Only part of this genome's gene assignments is listed here.
Class: Genetic Information Processing > Translation

Genes
* CVV72_40425: 16S ribosomal RNA [K01977]
* CVV72_25450: 50S ribosomal protein L15 [K02876]
* CVV72_25510: 50S ribosomal protein L16 [K02878]
* rplU (CVV72_19155): large subunit ribosomal protein L21 [K02888]
* CVV72_34620: 50S ribosomal protein L25 [K02897]
* rpmF (CVV72_09940): 50S ribosomal protein L32 [K02911]
* rpmG (CVV72_09920): large subunit ribosomal protein L33 [K02913]
* rpmG (CVV72_25775): large subunit ribosomal protein L33 [K02913]
* CVV72_25700: 50S ribosomal protein L7/L12 [K02935]
* CVV72_02660: 30S ribosomal protein S1 [K02945]
* CVV72_39710: 30S ribosomal protein S16 [K02959]
* rpsR (CVV72_09910): small subunit ribosomal protein S18 [K02963]
* rpsR (CVV72_29370): small subunit ribosomal protein S18 [K02963]
* rpsB (CVV72_39780): small subunit ribosomal protein S2 [K02967]
* CVV72_29380: 30S ribosomal protein S6 [K02990]
